A KEGG organism pathway
Organism: Blattabacterium sp. (Cryptocercus kyebangensis) (Prokaryotes > Bacteria > Bacteroidota > Blattabacterium)
Projected from a reference pathway through KEGG orthologs, so not all of it need apply to this organism.

Reaction sequence 1
1. L-Serine <=> O-Acetyl-L-serine. L-Serine + Acetyl-CoA <=> O-Acetyl-L-serine + CoA (R00586, EC 2.3.1.30). Catalysed by serine O-acetyltransferase: DM815_01365.
2. O-Acetyl-L-serine + Hydrogen sulfide => L-Cysteine. O-Acetyl-L-serine + Hydrogen sulfide <=> L-Cysteine + Acetate (R00897, EC 2.5.1.47). Catalysed by cysteine synthase: cysK (DM815_01370).

Reaction sequence 2 (genes listed for only part of it)
1. L-Aspartate => 4-Phospho-L-aspartate. ATP + L-Aspartate <=> ADP + 4-Phospho-L-aspartate (R00480, EC 2.7.2.4). Catalysed by bifunctional aspartokinase / homoserine dehydrogenase 1: DM815_02490.
2. 4-Phospho-L-aspartate => L-Aspartate 4-semialdehyde. L-Aspartate 4-semialdehyde + Orthophosphate + NADP+ <=> 4-Phospho-L-aspartate + NADPH + H+ (R02291, EC 1.2.1.11). Catalysed by aspartate-semialdehyde dehydrogenase: DM815_01470.
3. L-Aspartate 4-semialdehyde <=> L-Homoserine. L-Homoserine + NAD+ <=> L-Aspartate 4-semialdehyde + NADH + H+ (R01773, EC 1.1.1.3). Catalysed by bifunctional aspartokinase / homoserine dehydrogenase 1: DM815_02490. Alternatively: L-Homoserine + NADP+ <=> L-Aspartate 4-semialdehyde + NADPH + H+ (R01775, EC 1.1.1.3). Catalysed by bifunctional aspartokinase / homoserine dehydrogenase 1: DM815_02490.
4. L-Homoserine <=> O-Succinyl-L-homoserine. Reaction R01777. No gene is listed for this step.
5. O-Succinyl-L-homoserine => L-Cystathionine. Reaction R03260. No gene is listed for this step.
6. From the product of step 3: L-Homoserine => O-Phospho-L-homoserine. Reaction R01771. No gene is listed for this step.
7. O-Phospho-L-homoserine => L-Cystathionine. Reaction R13363. No gene is listed for this step.
8. L-Cystathionine => L-Homocysteine. Reaction R01286. No gene is listed for this step.
9. L-Homocysteine => L-Methionine. 5-Methyltetrahydropteroyltri-L-glutamate + L-Homocysteine <=> Tetrahydropteroyltri-L-glutamate + L-Methionine (R04405, EC 2.1.1.14). Catalysed by 5-methyltetrahydropteroyltriglutamate--homocysteine methyltransferase: DM815_00545.

Further reactions
* L-Methionine => S-Adenosyl-L-methionine. Orthophosphate + Diphosphate + S-Adenosyl-L-methionine <=> ATP + L-Methionine + H2O (R00177, EC 2.5.1.6). Catalysed by S-adenosylmethionine synthetase: DM815_01700.
* 2-Oxobutanoate <=> (S)-2-Aminobutanoate. (S)-2-Aminobutanoate + 2-Oxoglutarate <=> 2-Oxobutanoate + L-Glutamate (R10991, EC 2.6.1.42). Catalysed by branched-chain amino acid aminotransferase: DM815_02255.
* 3-Sulfino-L-alanine => 3-Sulfinylpyruvate. 3-Sulfino-L-alanine + 2-Oxoglutarate <=> 3-Sulfinylpyruvate + L-Glutamate (R02619, EC 2.6.1.1). Catalysed by aspartate aminotransferase: DM815_01750.
* L-Cysteine <=> Mercaptopyruvate. L-Cysteine + 2-Oxoglutarate <=> Mercaptopyruvate + Glutamate (R00896, EC 2.6.1.1). Catalysed by aspartate aminotransferase: DM815_01750.
* L-Cysteate <=> 3-Sulfopyruvate. L-Cysteate + 2-Oxoglutarate <=> 3-Sulfopyruvate + L-Glutamate (R02433, EC 2.6.1.1). Catalysed by aspartate aminotransferase: DM815_01750.
* O-Phospho-L-serine <=> 3-Phosphonooxypyruvate. O-Phospho-L-serine + 2-Oxoglutarate <=> 3-Phosphonooxypyruvate + L-Glutamate (R04173, EC 2.6.1.52). Catalysed by phosphoserine aminotransferase: DM815_02120.
* 3-Phosphonooxypyruvate <=> 3-Phospho-D-glycerate. 3-Phospho-D-glycerate + NAD+ <=> 3-Phosphonooxypyruvate + NADH + H+ (R01513, EC 1.1.1.95). Catalysed by D-3-phosphoglycerate dehydrogenase / 2-oxoglutarate reductase: DM815_01395.
* O-Phospho-L-serine => L-Cysteine. O-Phospho-L-serine + Hydrogen sulfide <=> L-Cysteine + Orthophosphate (R07274, EC 2.5.1.47). Catalysed by cysteine synthase: cysK.
* (2R)-3-Sulfolactate <=> 3-Sulfopyruvate. (2R)-3-Sulfolactate + NAD+ <=> 3-Sulfopyruvate + NADH + H+ (R07136, EC 1.1.1.37). Catalysed by malate dehydrogenase: mdh (DM815_03060).

Compounds on the reference map, across all species
S-Adenosyl-L-methionine; S-Adenosyl-L-homocysteine; Pyruvate; L-Alanine; L-Aspartate; Glutathione; Sulfate; L-Serine; L-Methionine; Sulfite; L-Cysteine; 2-Oxobutanoate; L-Homocysteine; 5'-Methylthioadenosine; 3-Phospho-D-glycerate; L-Homoserine; Hydrogen sulfide; Methanethiol; L-Aspartate 4-semialdehyde; L-Cystine; L-Cysteate; 3-Sulfino-L-alanine; D-Cysteine; Mercaptopyruvate; O-Acetyl-L-serine; O-Phospho-L-serine; O-Acetyl-L-homoserine; O-Phospho-L-homoserine; O-Succinyl-L-homoserine; S-Adenosylmethioninamine; 4-Methylthio-2-oxobutanoic acid; 1-Aminocyclopropane-1-carboxylate; L-Homocystine; Thiocysteine; Dehydroalanine; L-Cystathionine; (S)-2-Aminobutanoate; L-Methionine S-oxide; 4-Phospho-L-aspartate; 5-Methylthio-D-ribose; N-Formylmethionine; 3-Phosphonooxypyruvate; S-Inosyl-L-homocysteine; S-Ribosyl-L-homocysteine; S-Methyl-5-thio-D-ribose 1-phosphate; S-Methyl-5-thio-D-ribulose 1-phosphate; Nicotianamine; Aminoacyl-L-methionine; S-Glutathionyl-L-cysteine; 3-Sulfinylpyruvate; 3-Sulfopyruvate; 3-Mercaptolactate; S-Sulfo-L-cysteine; Ethylene; 3-(Methylthio)propanoate; Sulfur dioxide; 1-Deoxy-D-xylulose 5-phosphate; HSO3-; (S)-3-Sulfolactate; (2R)-3-Sulfolactate; 1,2-Dihydroxy-5-(methylthio)pent-1-en-3-one; 2,3-Diketo-5-methylthiopentyl-1-phosphate; 2-Hydroxy-3-keto-5-methylthiopentenyl-1-phosphate; N-Acyl-L-homoserine lactone; 5'-S-Methyl-5'-thioinosine; gamma-L-Glutamyl-L-2-aminobutyrate; Ophthalmate; S-Methyl-1-thio-D-xylulose 5-phosphate

This pathway is Cysteine and methionine metabolism - Blattabacterium sp. (Cryptocercus kyebangensis).
KEGG pathway blck00270
Class: Metabolism > Amino acid metabolism

Cysteine and methionine are sulfur-containing amino acids. Cysteine is synthesized from serine through different pathways in different organism groups. In bacteria and plants, cysteine is converted from serine (via acetylserine) by transfer of hydrogen sulfide. In animals, methionine-derived homocysteine is used as sulfur source and its condensation product with serine (cystathionine) is converted to cysteine. Cysteine is metabolized to pyruvate in multiple routes. Methionine is an essential amino acid, which animals cannot synthesize. In bacteria and plants, methionine is synthesized from aspartate. S-Adenosylmethionine (SAM), synthesized from methionine and ATP, is a methyl group donor in many important transfer reactions including DNA methylation for regulation of gene expression. SAM may also be used to regenerate methionine in the methionine salvage pathway.

Modules complete in this genome
* Cysteine biosynthesis, serine => cysteine (M00021)

Related pathways
* Glycolysis / Gluconeogenesis; Alanine, aspartate and glutamate metabolism; Glycine, serine and threonine metabolism; Valine, leucine and isoleucine biosynthesis; Pyruvate metabolism; Propanoate metabolism; Pantothenate and CoA biosynthesis; Terpenoid backbone biosynthesis; Sulfur metabolism
